BIFIDOSHUNT2 in an organism or community that the file does not name
Subsystem of MAGs_co_1157 (ParkinsonLab/ChickenGIT_modeling), a genome-scale metabolic model of an organism or community that the file does not name. It holds 7 reactions and 5 genes.

1. 2-phospho-D-glycerate hydro-lyase (phosphoenolpyruvate-forming), EC 4.2.1.11
   2-Phospho-D-glycerate <=> H2O + Phosphoenolpyruvate  (cytosol)
   Genes: MAGs_co_1157_fna1_193958_192762

2. D-ribose-5-phosphate aldose-ketose-isomerase, EC 5.3.1.6
   ribose-5-phosphate <=> D-Ribulose5-phosphate  (cytosol)
   Genes: MAGs_co_1157_fna7_59180_58539

3. D-ribose-5-phosphate aldose-ketose-isomerase, EC 5.3.1.6
   alpha-D-Ribose 5-phosphate <=> D-Ribulose5-phosphate  (cytosol)
   Genes: MAGs_co_1157_fna7_59180_58539

4. 2,3-bisphospho-D-glycerate 2-phosphohydrolase, EC 5.4.2.11, 3.1.3.13
   H2O + DPG => Phosphate + 2 H+ + 3-Phosphoglycerate  (cytosol)
   Genes: MAGs_co_1157_fna4_33961_35172

5. ATP:3-phospho-D-glycerate 1-phosphotransferase, EC 2.7.2.3
   ATP + 3-Phosphoglycerate <=> ADP + 1,3-Bisphospho-D-glycerate  (cytosol)
   Genes: MAGs_co_1157_fna1_204506_203316

6. 2-Phospho-D-glycerate 2,3-phosphomutase, EC 5.4.2.12
   2-Phospho-D-glycerate <=> 3-Phosphoglycerate  (cytosol)
   Genes: MAGs_co_1157_fna4_33961_35172 or MAGs_co_1157_fna8_69104_67989

7. 3-Phospho-D-erythronate hydro-lyase, EC 4.2.1.11
   3-Phospho-D-erythronate <=> H2O + Phosphoenol-4-deoxy-3-tetrulosonate  (cytosol)
   Genes: MAGs_co_1157_fna1_193958_192762

Genes: MAGs_co_1157_fna1_193958_192762, MAGs_co_1157_fna7_59180_58539, MAGs_co_1157_fna1_204506_203316, MAGs_co_1157_fna4_33961_35172, MAGs_co_1157_fna8_69104_67989